NAD metabolism in Mycoplasma hyopneumoniae 7448
Subsystem of AGORA2 Mycoplasma hyopneumoniae 7448, a genome-scale metabolic model of Mycoplasma hyopneumoniae 7448, version 2.01. It holds 8 reactions and 10 genes.
Reactions are grouped by the subsystem they have in other AGORA2 strains.

1. nicotinamide-nucleotide adenylyltransferase (NMNAT), EC 2.7.7.1, 2.7.7.18
   ATP + H+ + NMN → NAD+ + Diphosphate  (cytoplasm)
   Genes: WP_011290287.1 or MHP7448_RS02595

2. Purine-Nucleoside Phosphorylase (PNP), EC 2.4.2.-, 2.4.2.1
   phosphate + N-Ribosylnicotinamide ⇌ H+ + Nicotinamide + alpha-D-Ribose 1-phosphate  (cytoplasm)
   Genes: MHP7448_RS00435 or WP_011206134.1

3. nucleotide phosphatase (NP1_r), EC 2.4.2.1
   H+ + Nicotinate + alpha-D-Ribose 1-phosphate ⇌ Nicotinate D-ribonucleoside + phosphate  (cytoplasm)
   Genes: MHP7448_RS00435 or WP_011206134.1

4. NAD synthase (nh3) (NADS1), EC 6.3.1.5, 6.3.5.1
   ATP + Deamino-NAD+ + Ammonium → AMP + H+ + NAD+ + Diphosphate  (cytoplasm)
   Genes: 262722.5.543.peg

5. NAPRTase (NAPRT), EC 2.4.2.11
   H+ + Nicotinate + 5-Phospho-alpha-D-ribose 1-diphosphate → Nicotinate D-ribonucleotide + Diphosphate  (cytoplasm)
   Genes: MHP7448_RS02165 or WP_011290216.1

6. Nicotinate-Nucleotide Adenylyltransferase (NNATr), EC 2.7.7.1, 2.7.7.18
   ATP + H+ + Nicotinate D-ribonucleotide → Deamino-NAD+ + Diphosphate  (cytoplasm)
   Genes: 262722.5.546_4.peg

7. Nicotinate-nucleotide dimethylbenzimidazole phosphoribosyltransferase (NNDMBRT), EC 2.4.2.21
   5,6-Dimethylbenzimidazole + Nicotinate D-ribonucleotide → N1-(5-Phospho-alpha-D-ribosyl)-5,6-dimethylbenzimidazole + H+ + Nicotinate  (cytoplasm)

8. Nicotinate D-Ribonucleotide Phosphohydrolase (NT5C), EC 3.1.3.-, 3.1.3.5
   H2O + Nicotinate D-ribonucleotide → Nicotinate D-ribonucleoside + phosphate  (cytoplasm)
   Genes: WP_044272660.1 or MHP7448_RS03400

Genes: 262722.5.543.peg, MHP7448_RS02165, WP_011290216.1, WP_011290287.1, MHP7448_RS02595, 262722.5.546_4.peg, MHP7448_RS00435, WP_011206134.1, WP_044272660.1, MHP7448_RS03400